Cardiolipin Biosynthesis CL(18:1(9Z)/20:5(5Z,8Z,11Z,14Z,17Z)/20:3(11Z,14Z,17Z)/18:0) (SMP0293269, PW298894)

Organism: Mus musculus
Category: Metabolite Pathway / Metabolic
Propagated by homology from PW217523

Reactions among these elements:
1. Dihydroxyacetone phosphate + NADH => Glycerol 3-phosphate + NAD; enzyme: Glycerol-3-phosphate dehydrogenase [NAD(+)], cytoplasmic (Gpd1)
2. CDP-DG(18:1(9Z)/20:5(5Z,8Z,11Z,14Z,17Z)) + Glycerol 3-phosphate => PGP(18:1(9Z)/20:5(5Z,8Z,11Z,14Z,17Z)) + Cytidine monophosphate; enzyme: CDP-diacylglycerol--glycerol-3-phosphate 3-phosphatidyltransferase, mitochondrial
3. Oleoyl-CoA + Glycerol 3-phosphate => Coenzyme A + LysoPA(18:1(9Z)/0:0); enzyme: Glycerol-3-phosphate acyltransferase (Gpam), glycerol-3-phosphate acyltransferase
4. LysoPA(18:1(9Z)/0:0) + Eicosapentaenoyl-CoA => Coenzyme A + PA(18:1(9Z)/20:5(5Z,8Z,11Z,14Z,17Z)); enzyme: 1-Acyl-sn-glycerol-3-phosphate acyltransferase epsilon

Proteins:
Glycerol-3-phosphate dehydrogenase [NAD(+)], cytoplasmic (Gpd1, P13707); Glycerol-3-phosphate dehydrogenase [NAD(+)], cytoplasmic (Gpd1, Q5DTS5); 1-Acyl-sn-glycerol-3-phosphate acyltransferase epsilon (Agpat5, Q9D1E8); 1-acyl-sn-glycerol-3-phosphate acyltransferase epsilon (Agpat5, Q8CGN6); Phosphatidate cytidylyltransferase 2 (Cds2, Q99L43); Phosphatidate cytidylyltransferase 2 (Cds2, Q6NSU1); CDP-diacylglycerol--glycerol-3-phosphate 3-phosphatidyltransferase, mitochondrial (Pgs1, Q8BHF7); CDP-diacylglycerol--glycerol-3-phosphate 3-phosphatidyltransferase, mitochondrial (Pgs1, Q8R4R7); Phosphatidylglycerophosphatase and protein-tyrosine phosphatase 1 (Ptpmt1, Q66GT5); Phosphatidylglycerophosphatase and protein-tyrosine phosphatase 1 (Ptpmt1, Q9D622); Glycerol-3-phosphate acyltransferase; Cardiolipin synthase

Genes in the diagram:
Gpam, Crls1

Metabolites:
CDP-DG(18:1(9Z)/20:5(5Z,8Z,11Z,14Z,17Z)); Coenzyme A; Cytidine monophosphate; Cytidine triphosphate; Dihydroxyacetone phosphate; Eicosapentaenoyl-CoA; Glycerol 3-phosphate; Hydrogen Ion; LysoPA(18:1(9Z)/0:0); NAD; NADH; Oleoyl-CoA; PA(18:1(9Z)/20:5(5Z,8Z,11Z,14Z,17Z)); PG(16:0/16:0); PGP(18:1(9Z)/20:5(5Z,8Z,11Z,14Z,17Z)); Phosphate; Pyrophosphate; Water

Summary:
Cardiolipin (CL) is an important component of the inner mitochondrial membrane where it constitutes about 20% of the total lipid composition. It is essential for the optimal function of numerous enzymes that are involved in mitochondrial energy metabolism (Wikipedia). Cardiolipin biosynthesis occurs mainly in the mitochondria, but there also exists an alternative synthesis route for CDP-diacylglycerol that takes place in the endoplasmic reticulum. This second route may supplement this pathway. All membrane-localized enzymes are coloured dark green in the image. First, dihydroxyacetone phosphate (or glycerone phosphate) from glycolysis is used by the cytosolic enzyme glycerol-3-phosphate dehydrogenase [NAD(+)] to synthesize sn-glycerol 3-phosphate. Second, the mitochondrial outer membrane enzyme glycerol-3-phosphate acyltransferase esterifies an acyl-group to the sn-1 position of sn-glycerol 3-phosphate to form 1-acyl-sn-glycerol 3-phosphate (lysophosphatidic acid or LPA). Third, the enzyme 1-acyl-sn-glycerol-3-phosphate acyltransferase converts LPA into phosphatidic acid (PA or 1,2-diacyl-sn-glycerol 3-phosphate) by esterifying an acyl-group to the sn-2 position of the glycerol backbone. PA is then transferred to the inner mitochondrial membrane to continue cardiolipin synthesis. Fourth, magnesium-dependent phosphatidate cytidylyltransferase catalyzes the conversion of PA into CDP-diacylglycerol. Fifth, CDP-diacylglycerol--glycerol-3-phosphate 3-phosphatidyltransferase synthesizes phosphatidylglycerophosphate (PGP). Sixth, phosphatidylglycerophosphatase and protein-tyrosine phosphatase dephosphorylates PGP to form phosphatidylglycerol (PG). Last, cardiolipin synthase catalyzes the synthesis of cardiolipin by transferring a phosphatidyl group from a second CDP-diacylglycerol to PG. It requires a divalent metal cation cofactor.

References:
PMID 3027100, PMID 3755721, PMID 3015943, PMID 1721057, PMID 16682971, PMID 16141072